Taurine and hypotaurine metabolism in Lacticaseibacillus rhamnosus
Subsystem of Lactobacillus rhamnosus strain Lrh32 (Tjmoutinho/Lactobacillus), a genome-scale metabolic model of Lacticaseibacillus rhamnosus. It holds 3 reactions and 6 genes.
The model file names no subsystems; reactions are grouped by the subsystem or pathway that their identifiers have in BiGG, VMH, KEGG or MetaCyc, so a group may be only a fragment of its pathway.

1. ATP:acetate phosphotransferase, EC 2.7.2.1, 2.7.2.15
   ATP + Acetate <=> ADP + Acetylphosphate  (cytosol)
   Genes: 47715_._139_._peg_._1326 or 47715_._139_._peg_._723

2. acetyl-CoA:phosphate acetyltransferase, EC 2.3.1.8
   Phosphate + Acetyl-CoA <=> CoA + Acetylphosphate  (cytosol)
   Genes: 47715_._139_._peg_._2814

3. L-arginine:taurine amidinotransferase, EC 2.1.4.1
   L-Arginine + Taurine <=> Ornithine + Taurocyamine  (cytosol)
   Genes: 47715_._139_._peg_._1950 or 47715_._139_._peg_._2427 or 47715_._139_._peg_._2824